One subsystem of AGORA2 Acinetobacter pittii ANC 4052, a genome-scale metabolic model of Acinetobacter pittii ANC 4052, version 2.01: 11 reactions and 17 genes.

1. formamidase, EC 3.5.1.49
   Formamide + H2O -> Formate + Ammonium  (cytosol)

2. Formate Dehydrogenase, EC 1.2.1.2
   Formate + NAD+ -> CO2 + NADH  (cytosol)
   Genes: g.31207.CDS.3118 or g.31207.CDS.3378

3. Glycoaldehyde:CO2 ligase, EC 4.1.1.40
   CO2 + glycolaldehyde -> H+ + 3-hydroxypyruvate  (cytosol)
   Genes: g.31207.CDS.3498 or g.31207.CDS.2310

4. hydroxypyruvate isomerase, EC 5.3.1.22
   3-hydroxypyruvate <-> 2-Hydroxy-3-oxopropanoate  (cytosol)
   Genes: g.31207.CDS.1489

5. tartronate semialdehyde reductase irreversible
   2-Hydroxy-3-oxopropanoate + H+ + NADH -> D-glycerate + NAD+  (cytosol)
   Genes: (g.31207.CDS.1909 or g.31207.CDS.1584) or (g.31207.CDS.1584 or g.31207.CDS.1909)

6. tartronate semialdehyde reductase, NADP, EC 1.1.1.60
   2-Hydroxy-3-oxopropanoate + H+ + NADPH <-> D-glycerate + NADP+  (cytosol)
   Genes: (g.31207.CDS.1584 or g.31207.CDS.1909) or (g.31207.CDS.1584 or g.31207.CDS.1909)

7. Glyoxylate synthase, reversible, EC 2.3.3.9
   CoA + H+ + L-malate <-> Acetyl-CoA + glyoxylate + H2O  (cytosol)
   Genes: 1217689.3.2392_45.peg

8. Glyoxylate Oxidase
   glyoxylate + H2O + NAD+ -> 2 H+ + NADH + oxalate(2-)  (cytosol)
   Genes: g.31207.CDS.698 or g.31207.CDS.3522 or g.31207.CDS.3141 or g.31207.CDS.925 or g.31207.CDS.2296

9. Glycolate dehydrogenase (NAD), EC 1.1.1.26
   glyoxylate + H+ + NADH -> glycolate + NAD+  (cytosol)
   Genes: (g.31207.CDS.3323 and g.31207.CDS.3323) or g.31207.CDS.3323

10. Glycolate Dehydrogenase (NADP), EC 1.1.1.79
   glyoxylate + H+ + NADPH -> glycolate + NADP+  (cytosol)
   Genes: g.31207.CDS.3323 and g.31207.CDS.3323

11. Phosphoglycolate Phosphatase, EC 3.1.3.18
   2-phosphonatoglycolate(3-) + H2O -> glycolate + phosphate  (cytosol)
   Genes: g.31207.CDS.1180 or g.31207.CDS.734 or g.31207.CDS.971

Genes: g.31207.CDS.3118, g.31207.CDS.3378, g.31207.CDS.3498, g.31207.CDS.2310, g.31207.CDS.698, g.31207.CDS.3522, g.31207.CDS.3141, g.31207.CDS.925, g.31207.CDS.2296, 1217689.3.2392_45.peg, g.31207.CDS.3323, g.31207.CDS.1489, g.31207.CDS.1180, g.31207.CDS.734, g.31207.CDS.971, g.31207.CDS.1909, g.31207.CDS.1584

Subsystem: Glyoxylate and dicarboxylate metabolism